Cardiolipin Biosynthesis CL(10:0/i-17:0/20:0/21:0) (SMP0181938, PW183630)

Organism: Homo sapiens
Category: Metabolite Pathway / Metabolic

Summary
Cardiolipin (CL) is an important component of the inner mitochondrial membrane where it constitutes about 20% of the total lipid composition. It is essential for the optimal function of numerous enzymes that are involved in mitochondrial energy metabolism (Wikipedia). Cardiolipin biosynthesis occurs mainly in the mitochondria, but there also exists an alternative synthesis route for CDP-diacylglycerol that takes place in the endoplasmic reticulum. This second route may supplement this pathway. All membrane-localized enzymes are coloured dark green in the image. First, dihydroxyacetone phosphate (or glycerone phosphate) from glycolysis is used by the cytosolic enzyme glycerol-3-phosphate dehydrogenase [NAD(+)] to synthesize sn-glycerol 3-phosphate. Second, the mitochondrial outer membrane enzyme glycerol-3-phosphate acyltransferase esterifies an acyl-group to the sn-1 position of sn-glycerol 3-phosphate to form 1-acyl-sn-glycerol 3-phosphate (lysophosphatidic acid or LPA). Third, the enzyme 1-acyl-sn-glycerol-3-phosphate acyltransferase converts LPA into phosphatidic acid (PA or 1,2-diacyl-sn-glycerol 3-phosphate) by esterifying an acyl-group to the sn-2 position of the glycerol backbone. PA is then transferred to the inner mitochondrial membrane to continue cardiolipin synthesis. Fourth, magnesium-dependent phosphatidate cytidylyltransferase catalyzes the conversion of PA into CDP-diacylglycerol. Fifth, CDP-diacylglycerol--glycerol-3-phosphate 3-phosphatidyltransferase synthesizes phosphatidylglycerophosphate (PGP). Sixth, phosphatidylglycerophosphatase and protein-tyrosine phosphatase dephosphorylates PGP to form phosphatidylglycerol (PG). Last, cardiolipin synthase catalyzes the synthesis of cardiolipin by transferring a phosphatidyl group from a second CDP-diacylglycerol to PG. It requires a divalent metal cation cofactor.

References
PMID 16678169, PMID 21173190, PMID 22409430, PMID 16460752, PMID 24549054, PMID 7772607, PMID 14702039, PMID 17974005